Galactose metabolism in Collinsella sp. MS5
Subsystem of 1499681.0 (lanl/friendlyNets), a genome-scale metabolic model of Collinsella sp. MS5. It holds 11 reactions and 17 genes.
The model file names no subsystems; reactions are grouped by the subsystem or pathway that their identifiers have in BiGG, VMH, KEGG or MetaCyc, so a group may be only a fragment of its pathway.

- UDP-glucose <=> UDP-galactose in the cytosol. UDPglucose 4-epimerase (EC 5.1.3.2), encoded by MBU9063814.1.
- UDP-galactose <=> UDP-D-galacto-1,4-furanose in the cytosol. UDP-D-galactopyranose furanomutase (EC 5.4.99.9), encoded by MBU9062900.1.
- UDP-glucose + D-Galactose 1-phosphate <=> UDP-galactose + Glucose-1-phosphate in the cytosol. UDPglucose:alpha-D-galactose-1-phosphate uridylyltransferase (EC 2.7.7.12), encoded by MBU9061991.1 or MBU9063378.1.
- Sucrose + H2O => D-Glucose + D-Fructose in the cytosol. sucrose glucohydrolase (EC 3.2.1.10, 3.2.1.20, 3.2.1.48), encoded by MBU9063864.1 or MBU9063866.1 or MBU9063051.1.
- N-Acetyl-D-galactosamine 6-phosphate + H2O <=> D-Galactosamine 6-phosphate + Acetate in the cytosol. N-Acetyl-D-galactosamine 6-phosphate amidohydrolase (EC 3.5.1.25), encoded by MBU9063421.1.
- H2O + Lactose-6-phosphate => beta-D-Glucose + 6-Phospho-D-galactose in the cytosol. Lactose 6-phosphate 6-phosphogalactohydrolase (EC 3.2.1.85), encoded by MBU9063387.1 or MBU9063390.1.
- 6-Phospho-D-galactose <=> D-Tagatose 6-phosphate in the cytosol. D-Galactose 6-phosphate ketol-isomerase (EC 5.3.1.26), encoded by MBU9063381.1 or MBU9063382.1.
- D-Tagatose 6-phosphate + ATP => D-Tagatose 1,6-biphosphate + ADP + H+ in the cytosol. ATP:D-tagatose-6-phosphate 1-phosphotransferase (EC 2.7.1.11, 2.7.1.144, 2.7.1.56), encoded by MBU9063418.1 or MBU9063379.1 or MBU9063722.1.
- D-Tagatose 1,6-biphosphate <=> Glycerone-phosphate + Glyceraldehyde3-phosphate in the cytosol. D-tagatose 1,6-bisphosphate D-glyceraldehyde-3-phosphate-lyase (glycerone-phosphate-forming) (EC 4.1.2.40), encoded by MBU9063373.1.
- Galactose + ATP => ADP + H+ + D-Galactose 1-phosphate in the cytosol. ATP:D-galactose 1-phosphotransferase (EC 2.7.1.6), encoded by MBU9063377.1.
- D-Galactose 1-phosphate + UTP => PPi + UDP-galactose in the cytosol. UTP:alpha-D-galactose-1-phosphate uridylyltransferase (EC 2.7.7.10), encoded by MBU9061991.1 or MBU9063378.1.

Genes: MBU9063418.1, MBU9063379.1, MBU9063722.1, MBU9063814.1, MBU9063373.1, MBU9063864.1, MBU9063866.1, MBU9063051.1, MBU9062900.1, MBU9063381.1, MBU9063382.1, MBU9061991.1, MBU9063378.1, MBU9063421.1, MBU9063387.1, MBU9063390.1, MBU9063377.1